One subsystem of KBase model GCF_000190735.1, a genome-scale metabolic model of Pseudopedobacter saltans DSM 12145: 11 reactions and 7 genes.
The model file names no subsystems; reactions are grouped by the subsystem or pathway that their identifiers have in BiGG, VMH, KEGG or MetaCyc, so a group may be only a fragment of its pathway.

1. ATP:pantothenate 4'-phosphotransferase, EC 2.7.1.33
   ATP + PAN <-> ADP + H+ + 4-phosphopantothenate  (cytosol)
   Genes: PEDSA_RS16155
   KEGG R03018

2. (R)-4'-Phosphopantothenate:L-cysteine ligase, EC 6.3.2.5
   CTP + L-Cysteine + 4-phosphopantothenate -> PPi + CMP + 2 H+ + (R)-4'-Phosphopantothenoyl-L-cysteine  (cytosol)
   Genes: PEDSA_RS01760
   KEGG R04231

3. N-[(R)-4'-Phosphopantothenoyl]-L-cysteine carboxy-lyase, EC 4.1.1.36
   H+ + (R)-4'-Phosphopantothenoyl-L-cysteine -> CO2 + Phosphopantetheine  (cytosol)
   Genes: PEDSA_RS01760
   KEGG R03269

4. ATP:pantetheine-4'-phosphate adenylyltransferase, EC 2.7.7.3
   ATP + Phosphopantetheine <-> PPi + Dephospho-CoA  (cytosol)
   Genes: PEDSA_RS01090
   KEGG R03035

5. ATP:dephospho-CoA 3'-phosphotransferase, EC 2.7.1.24
   ATP + Dephospho-CoA -> ADP + CoA + H+  (cytosol)
   Genes: PEDSA_RS10390
   KEGG R00130

6. (R)-4'-Phosphopantothenate:L-cysteine ligase, EC 6.3.2.5, 6.3.2.51
   ATP + L-Cysteine + 4-phosphopantothenate -> PPi + AMP + 2 H+ + (R)-4'-Phosphopantothenoyl-L-cysteine  (cytosol)
   Genes: PEDSA_RS01760
   KEGG R04230

7. (R)-Pantoate:NADP+ 2-oxidoreductase, EC 1.1.1.169
   NADP + Pantoate <-> NADPH + H+ + 2-Dehydropantoate  (cytosol)
   Genes: PEDSA_RS11825
   KEGG R02472

8. 5,10-Methylenetetrahydrofolate:3-methyl-2-oxobutanoate hydroxymethyltransferase, EC 2.1.2.11
   H2O + 3-Methyl-2-oxobutanoate + 5-10-Methylenetetrahydrofolate <-> Tetrahydrofolate + 2-Dehydropantoate  (cytosol)
   Genes: PEDSA_RS18060
   KEGG R01226

9. 2,3-Dihydroxy-3-methylbutanoate:NADP+ oxidoreductase (isomerizing), EC 1.1.1.86
   NADPH + H+ + ALCTT <-> NADP + 2,3-Dihydroxy-isovalerate  (cytosol)
   Genes: PEDSA_RS11825
   KEGG R03051

10. 2,3-Dihydroxy-3-methylbutanoate hydro-lyase, EC 4.2.1.9
   2,3-Dihydroxy-isovalerate -> H2O + 3-Methyl-2-oxobutanoate  (cytosol)
   Genes: PEDSA_RS11805
   KEGG R01209

11. CoA:apo-[acyl-carrier-protein] pantetheinephosphotransferase, EC 2.7.8.-, 2.7.8.7
   CoA + apo-ACP -> Adenosine 3-5-bisphosphate + ACP  (cytosol)
   KEGG R01625

Genes: PEDSA_RS01760, PEDSA_RS11805, PEDSA_RS10390, PEDSA_RS01090, PEDSA_RS16155, PEDSA_RS11825, PEDSA_RS18060

Subsystem: Pantothenate and CoA biosynthesis